One subsystem of M4_S151.asm1 (Gibbons-Lab/2023_cdiff_venturelli), a genome-scale metabolic model of an organism or community that the file does not name: 15 reactions and 32 genes.
The model file names no subsystems; reactions are grouped by the subsystem or pathway that their identifiers have in BiGG, VMH, KEGG or MetaCyc, so a group may be only a fragment of its pathway.

1. Acetate kinase, EC 2.7.2.1, 2.7.2.15
   Acetate + ATP <-> Acetyl phosphate + ADP  (cytosol)
   Genes: M4_S151_k141_9_320

2. Acetyl-CoA synthetase, EC 6.2.1.1
   Acetate + ATP + Coenzyme A -> Acetyl-CoA + AMP + Diphosphate  (cytosol)
   Genes: M4_S151_k141_76_123

3. Acetaldehyde dehydrogenase (acetylating), EC 1.2.1.10
   Acetaldehyde + Coenzyme A + Nicotinamide adenine dinucleotide <-> Acetyl-CoA + H+ + Nicotinamide adenine dinucleotide - reduced  (cytosol)
   Genes: M4_S151_k141_23_136 or M4_S151_k141_63_20 or M4_S151_k141_71_68 or M4_S151_k141_73_254

4. Succinyl-CoA:acetate CoA transferase, EC 2.8.3.18
   Acetate + Succinyl-CoA <-> Acetyl-CoA + Succinate  (cytosol)
   Genes: M4_S151_k141_53_385

5. Lactate racemase, EC 5.1.2.1
   L-Lactate <-> D-Lactate  (cytosol)
   Genes: M4_S151_k141_9_325

6. D-lactate dehydrogenase, EC 1.1.1.28
   D-Lactate + Nicotinamide adenine dinucleotide <-> H+ + Nicotinamide adenine dinucleotide - reduced + Pyruvate  (cytosol)
   Genes: M4_S151_k141_63_47

7. D3AIBT
   D-3-Amino-isobutanoate + Pyruvate <-> 2-Methyl-3-oxopropanoate + L-Alanine  (cytosol)

8. Pyruvate formate lyase, EC 2.3.1.54
   Coenzyme A + Pyruvate -> Acetyl-CoA + Formate  (cytosol)
   Genes: M4_S151_k141_21_136 or M4_S151_k141_21_137 or M4_S151_k141_34_109 or M4_S151_k141_34_110 or M4_S151_k141_9_377

9. Sodium transport out via ABC system, EC 3.6.3.15, 3.6.3.7
   ATP [cytosol] + H2O [cytosol] + Sodium [cytosol] -> ADP [cytosol] + H+ [cytosol] + Sodium [extracellular space] + Phosphate [cytosol]
   Genes: M4_S151_k141_73_37 or (M4_S151_k141_23_143 and M4_S151_k141_23_144 and M4_S151_k141_23_146 and M4_S151_k141_23_147 and M4_S151_k141_23_148 and M4_S151_k141_23_149 and M4_S151_k141_46_53)

10. Oxaloacetate decarboxylase, EC 1.1.1.38, 1.1.1.40, 4.1.1.3
   H+ + Oxaloacetate -> CO2 + Pyruvate  (cytosol)
   Genes: M4_S151_k141_69_30

11. PANO
   H2O + Methylglyoxal + Nicotinamide adenine dinucleotide -> 2 H+ + Nicotinamide adenine dinucleotide - reduced + Pyruvate  (cytosol)
   Genes: M4_S151_k141_76_134

12. Alcohol dehydrogenase  reverse rxn  acetaldehyde   ethanol, EC 1.1.1.1, 1.1.1.71
   Acetaldehyde + H+ + Nicotinamide adenine dinucleotide - reduced <-> Ethanol + Nicotinamide adenine dinucleotide  (cytosol)
   Genes: M4_S151_k141_7_4

13. Alcohol dehydrogenase (ethanol), EC 1.1.1.1, 1.1.1.71
   Ethanol + Nicotinamide adenine dinucleotide <-> Acetaldehyde + H+ + Nicotinamide adenine dinucleotide - reduced  (cytosol)
   Genes: M4_S151_k141_23_104 or M4_S151_k141_23_136 or M4_S151_k141_23_3 or M4_S151_k141_63_20

14. MLG
   Reduced glutathione + H+ + Methylglyoxal -> S-lactoyl-glutathione  (cytosol)
   Genes: M4_S151_k141_21_43 or M4_S151_k141_63_87 or M4_S151_k141_73_286 or M4_S151_k141_9_361

15. SLGH
   H2O + S-lactoyl-glutathione -> Reduced glutathione + 2 H+ + D-Lactate  (cytosol)
   Genes: M4_S151_k141_16_43

Genes: M4_S151_k141_23_136, M4_S151_k141_63_20, M4_S151_k141_71_68, M4_S151_k141_73_254, M4_S151_k141_9_320, M4_S151_k141_76_123, M4_S151_k141_7_4, M4_S151_k141_23_104, M4_S151_k141_23_3, M4_S151_k141_63_47, M4_S151_k141_9_325, M4_S151_k141_21_43, M4_S151_k141_63_87, M4_S151_k141_73_286, M4_S151_k141_9_361, M4_S151_k141_73_37, M4_S151_k141_23_143, M4_S151_k141_23_144, M4_S151_k141_23_146, M4_S151_k141_23_147, M4_S151_k141_23_148, M4_S151_k141_23_149, M4_S151_k141_46_53, M4_S151_k141_69_30, M4_S151_k141_76_134, M4_S151_k141_21_136, M4_S151_k141_21_137, M4_S151_k141_34_109, M4_S151_k141_34_110, M4_S151_k141_9_377, M4_S151_k141_16_43, M4_S151_k141_53_385

Subsystem: Pyruvate metabolism